One subsystem of Eubacterium_ramulus_ATCC_29099_SEED_model (Waschina/gapseqEval), a genome-scale metabolic model of Eubacterium ramulus ATCC 29099: 3 reactions and 3 genes.
The model file names no subsystems; reactions are grouped by the subsystem or pathway that their identifiers have in BiGG, VMH, KEGG or MetaCyc, so a group may be only a fragment of its pathway.

reaction | equation | compartment | EC | gene rule | PMID
ATP:1D-myo-inositol-1,3,4-trisphosphate 5-phosphotransferase | ATP + Inositol 1,3,4-trisphosphate <-> ADP + Inositol 1,3,4,5-tetrakisphosphate | cytosol_0 | 2.7.1.134, 2.7.1.159 | fig|1256908.6.peg.2994 or fig|1256908.6.peg.1119 | -
ATP:1D-myo-inositol-1,3,4-trisphosphate 6-phosphotransferase | ATP + Inositol 1,3,4-trisphosphate <-> ADP + Inositol 1,3,4,6-tetrakisphosphate | cytosol_0 | 2.7.1.159 | fig|1256908.6.peg.2994 or fig|1256908.6.peg.1119 | -
3D 3 54 Trihydroxycyclohexane 1 2 dione acylhydrolase decyclizing | H2O + DKDI -> H+ + 5-Deoxy glucuronic acid | cytosol_0 | 3.7.1.-, 3.7.1.22 | fig|1256908.6.peg.780 | -

Subsystem: Inositol phosphate metabolism